One subsystem of blankName (saracardoso/Metabolic_Models), a genome-scale metabolic model of Homo sapiens: 62 reactions and 8 genes.

1. MAR00154, EC 3.1.2.2
   H2O + propanoyl-CoA → CoA + H+ + propanoate  (cytosol)
   Genes: ACOT7 or ACOT2 or ACOT9 or BAAT or ACOT4 or ACOT1 or ACOT6
   Evidence: PMID 11013297, 11013297 Closed in the default model.

2. MAR00189, EC 3.1.2.2
   H2O + lauroyl-CoA → CoA + H+ + lauric acid  (cytosol)
   Genes: ACOT7 or ACOT2 or BAAT or ACOT4 or ACOT1 or ACOT6 Closed in the default model.

3. MAR00193, EC 3.1.2.2
   H2O + tridecanoyl-CoA → CoA + H+ + tridecylic acid  (cytosol)
   Genes: ACOT7 or ACOT2 or BAAT or ACOT4 or ACOT1 or ACOT6 Closed in the default model.

4. MAR00197, EC 3.1.2.2
   H2O + myristoyl-CoA → CoA + H+ + myristic acid  (cytosol)
   Genes: ACOT7 or ACOT2 or BAAT or ACOT4 or ACOT1 or ACOT6 Closed in the default model.

5. MAR00201, EC 3.1.2.2
   (9E)-tetradecenoyl-CoA + H2O → (9E)-tetradecenoic acid + CoA + H+  (cytosol)
   Genes: ACOT7 or ACOT2 or BAAT or ACOT4 or ACOT1 or ACOT6 Closed in the default model.

6. MAR00206, EC 3.1.2.2
   (7Z)-tetradecenoyl-CoA + H2O → (7Z)-tetradecenoic acid + CoA + H+  (cytosol)
   Genes: ACOT7 or ACOT2 or BAAT or ACOT4 or ACOT1 or ACOT6 Closed in the default model.

7. MAR00210, EC 3.1.2.2
   5-tetradecenoyl-CoA + H2O → CoA + H+ + physeteric acid  (cytosol)
   Genes: ACOT7 or ACOT2 or BAAT or ACOT4 or ACOT1 or ACOT6 Closed in the default model.

8. MAR00214, EC 3.1.2.2
   H2O + pentadecanoyl-CoA → CoA + H+ + pentadecylic acid  (cytosol)
   Genes: ACOT7 or ACOT2 or BAAT or ACOT4 or ACOT1 or ACOT6 Closed in the default model.

9. MAR00223, EC 3.1.2.2
   H2O + palmitoyl-CoA → CoA + H+ + palmitate  (cytosol)
   Genes: ACOT7 or ACOT2 or BAAT or ACOT4 or ACOT1 or ACOT6 Closed in the default model.

10. MAR00230, EC 3.1.2.2
   H2O + palmitoleoyl-CoA → CoA + H+ + palmitolate  (cytosol)
   Genes: ACOT7 or ACOT2 or BAAT or ACOT4 or ACOT1 or ACOT6 Closed in the default model.

11. MAR00234, EC 3.1.2.2
   7-hexadecenoyl-CoA + H2O → 7-palmitoleic acid + CoA + H+  (cytosol)
   Genes: ACOT7 or ACOT2 or BAAT or ACOT4 or ACOT1 or ACOT6 Closed in the default model.

12. MAR00238, EC 3.1.2.2
   H2O + heptadecanoyl-CoA → CoA + H+ + margaric acid  (cytosol)
   Genes: ACOT7 or ACOT2 or BAAT or ACOT4 or ACOT1 or ACOT6 Closed in the default model.

13. MAR00242, EC 3.1.2.2
   (10Z)-heptadecenoyl-CoA + H2O → (10Z)-heptadecenoic acid + CoA + H+  (cytosol)
   Genes: ACOT7 or ACOT2 or BAAT or ACOT4 or ACOT1 or ACOT6 Closed in the default model.

14. MAR00246, EC 3.1.2.2
   9-heptadecenoyl-CoA + H2O → 9-heptadecylenic acid + CoA + H+  (cytosol)
   Genes: ACOT7 or ACOT2 or BAAT or ACOT4 or ACOT1 or ACOT6 Closed in the default model.

15. MAR00250, EC 3.1.2.2
   H2O + stearoyl-CoA → CoA + H+ + stearate  (cytosol)
   Genes: ACOT7 or ACOT2 or BAAT or ACOT4 or ACOT1 or ACOT6
   Evidence: PMID 10092594, 9153233, 16103133, 16940157, 16103133, 16940157, 10578051, 16103133, 16940157, 16103133, 16940157, 16103133, 16940157, 16940157 Closed in the default model.

16. MAR00256, EC 3.1.2.2
   (13Z)-octadecenoyl-CoA + H2O → (13Z)-octadecenoic acid + CoA + H+  (cytosol)
   Genes: ACOT7 or ACOT2 or BAAT or ACOT4 or ACOT1 or ACOT6 Closed in the default model.

17. MAR00260, EC 3.1.2.2
   cis-vaccenoyl-CoA + H2O → cis-vaccenic acid + CoA + H+  (cytosol)
   Genes: ACOT7 or ACOT2 or BAAT or ACOT4 or ACOT1 or ACOT6 Closed in the default model.

18. MAR00264, EC 3.1.2.2
   H2O + oleoyl-CoA → CoA + H+ + oleate  (cytosol)
   Genes: ACOT7 or ACOT2 or BAAT or ACOT4 or ACOT1 or ACOT6 Closed in the default model.

19. MAR00268, EC 3.1.2.2
   (9E)-octadecenoyl-CoA + H2O → CoA + elaidate + H+  (cytosol)
   Genes: ACOT7 or ACOT2 or BAAT or ACOT4 or ACOT1 or ACOT6 Closed in the default model.

20. MAR00272, EC 3.1.2.2
   (7Z)-octadecenoyl-CoA + H2O → (7Z)-octadecenoic acid + CoA + H+  (cytosol)
   Genes: ACOT7 or ACOT2 or BAAT or ACOT4 or ACOT1 or ACOT6 Closed in the default model.

21. MAR00276, EC 3.1.2.2
   (6Z,9Z)-octadecadienoyl-CoA + H2O → (6Z,9Z)-octadecadienoic acid + CoA + H+  (cytosol)
   Genes: ACOT7 or ACOT2 or BAAT or ACOT4 or ACOT1 or ACOT6 Closed in the default model.

22. MAR00280, EC 3.1.2.2
   H2O + nonadecanoyl-CoA → CoA + H+ + nonadecylic acid  (cytosol)
   Genes: ACOT7 or ACOT2 or BAAT or ACOT4 or ACOT1 or ACOT6 Closed in the default model.

23. MAR00284, EC 3.1.2.2
   eicosanoyl-CoA + H2O → CoA + eicosanoate + H+  (cytosol)
   Genes: ACOT7 or ACOT2 or BAAT or ACOT4 or ACOT1 or ACOT6
   Evidence: PMID 10092594, 9153233, 16103133, 16940157, 16103133, 16940157, 10578051, 16103133, 16940157, 16103133, 16940157, 16103133, 16940157, 16940157 Closed in the default model.

24. MAR00290, EC 3.1.2.2
   (13Z)-eicosenoyl-CoA + H2O → (13Z)-eicosenoic acid + CoA + H+  (cytosol)
   Genes: ACOT7 or ACOT2 or BAAT or ACOT4 or ACOT1 or ACOT6 Closed in the default model.

25. MAR00294, EC 3.1.2.2
   (11Z)-eicosenoyl-CoA + H2O → cis-gondoic acid + CoA + H+  (cytosol)
   Genes: ACOT7 or ACOT2 or BAAT or ACOT4 or ACOT1 or ACOT6 Closed in the default model.

26. MAR00298, EC 3.1.2.2
   9-eicosenoyl-CoA + H2O → 9-eicosenoic acid + CoA + H+  (cytosol)
   Genes: ACOT7 or ACOT2 or BAAT or ACOT4 or ACOT1 or ACOT6 Closed in the default model.

27. MAR00302, EC 3.1.2.2
   (8Z,11Z)-eicosadienoyl-CoA + H2O → 8,11-eicosadienoic acid + CoA + H+  (cytosol)
   Genes: ACOT7 or ACOT2 or BAAT or ACOT4 or ACOT1 or ACOT6 Closed in the default model.

28. MAR00306, EC 3.1.2.2
   (5Z,8Z,11Z)-eicosatrienoyl-CoA + H2O → CoA + H+ + mead acid  (cytosol)
   Genes: ACOT7 or ACOT2 or BAAT or ACOT4 or ACOT1 or ACOT6 Closed in the default model.

29. MAR00310, EC 3.1.2.2
   H2O + heneicosanoyl-CoA → CoA + H+ + henicosanoic acid  (cytosol)
   Genes: ACOT7 or ACOT2 or BAAT or ACOT4 or ACOT1 or ACOT6 Closed in the default model.

30. MAR00314, EC 3.1.2.2
   docosanoyl-CoA + H2O → behenic acid + CoA + H+  (cytosol)
   Genes: ACOT7 or ACOT2 or BAAT or ACOT4 or ACOT1 or ACOT6
   Evidence: PMID 10092594, 9153233, 16103133, 16940157, 16103133, 16940157, 10578051, 16103133, 16940157, 16103133, 16940157, 16103133, 16940157, 16940157 Closed in the default model.

31. MAR00320, EC 3.1.2.2
   (13Z)-docosenoyl-CoA + H2O → cis-erucic acid + CoA + H+  (cytosol)
   Genes: ACOT7 or ACOT2 or BAAT or ACOT4 or ACOT1 or ACOT6 Closed in the default model.

32. MAR00324, EC 3.1.2.2
   (11Z)-docosenoyl-CoA + H2O → cis-cetoleic acid + CoA + H+  (cytosol)
   Genes: ACOT7 or ACOT2 or BAAT or ACOT4 or ACOT1 or ACOT6 Closed in the default model.

33. MAR00328, EC 3.1.2.2
   H2O + tricosanoyl-CoA → CoA + H+ + tricosanoic acid  (cytosol)
   Genes: ACOT7 or ACOT2 or BAAT or ACOT4 or ACOT1 or ACOT6 Closed in the default model.

34. MAR00332, EC 3.1.2.2
   H2O + tetracosanoyl-CoA → CoA + H+ + lignocerate  (cytosol)
   Genes: ACOT7 or ACOT2 or BAAT or ACOT4 or ACOT1 or ACOT6
   Evidence: PMID 10092594, 9153233, 16103133, 16940157, 16103133, 16940157, 10578051, 16103133, 16940157, 16103133, 16940157, 16103133, 16940157, 16940157 Closed in the default model.

35. MAR00338, EC 3.1.2.2
   (15Z)-tetracosenoyl-CoA + H2O → CoA + H+ + nervonic acid  (cytosol)
   Genes: ACOT7 or ACOT2 or BAAT or ACOT4 or ACOT1 or ACOT6 Closed in the default model.

36. MAR00342, EC 3.1.2.2
   H2O + hexacosanoyl-CoA → cerotic acid + CoA + H+  (cytosol)
   Genes: ACOT7 or ACOT2 or BAAT or ACOT4 or ACOT1 or ACOT6 Closed in the default model.

37. MAR00346, EC 3.1.2.2
   H2O + hexacosenoyl-CoA → CoA + H+ + ximenic acid  (cytosol)
   Genes: ACOT7 or ACOT2 or BAAT or ACOT4 or ACOT1 or ACOT6 Closed in the default model.

38. MAR00350, EC 3.1.2.2
   H2O + linolenoyl-CoA → CoA + H+ + linolenate  (cytosol)
   Genes: ACOT7 or ACOT2 or BAAT or ACOT4 or ACOT1 or ACOT6 Closed in the default model.

39. MAR00354, EC 3.1.2.2
   (6Z,9Z,12Z,15Z)-octadecatetraenoyl-CoA + H2O → CoA + H+ + stearidonic acid  (cytosol)
   Genes: ACOT7 or ACOT2 or BAAT or ACOT4 or ACOT1 or ACOT6 Closed in the default model.

40. MAR00358, EC 3.1.2.2
   (8Z,11Z,14Z,17Z)-eicosatetraenoyl-CoA + H2O → CoA + H+ + omega-3-arachidonic acid  (cytosol)
   Genes: ACOT7 or ACOT2 or BAAT or ACOT4 or ACOT1 or ACOT6 Closed in the default model.

41. MAR00362, EC 3.1.2.2
   (5Z,8Z,11Z,14Z,17Z)-eicosapentaenoyl-CoA + H2O → CoA + EPA + H+  (cytosol)
   Genes: ACOT7 or ACOT2 or BAAT or ACOT4 or ACOT1 or ACOT6 Closed in the default model.

42. MAR00366, EC 3.1.2.2
   (7Z,10Z,13Z,16Z,19Z)-docosapentaenoyl-CoA + H2O → CoA + DPA + H+  (cytosol)
   Genes: ACOT7 or ACOT2 or BAAT or ACOT4 or ACOT1 or ACOT6 Closed in the default model.

43. MAR00370, EC 3.1.2.2
   (9Z,12Z,15Z,18Z,21Z)-tetracosapentaenoyl-CoA + H2O → (9Z,12Z,15Z,18Z,21Z)-TPA + CoA + H+  (cytosol)
   Genes: ACOT7 or ACOT2 or BAAT or ACOT4 or ACOT1 or ACOT6 Closed in the default model.

44. MAR00374, EC 3.1.2.2
   (6Z,9Z,12Z,15Z,18Z,21Z)-tetracosahexaenoyl-CoA + H2O → (6Z,9Z,12Z,15Z,18Z,21Z)-THA + CoA + H+  (cytosol)
   Genes: ACOT7 or ACOT2 or BAAT or ACOT4 or ACOT1 or ACOT6 Closed in the default model.

45. MAR00378, EC 3.1.2.2
   (4Z,7Z,10Z,13Z,16Z,19Z)-docosahexaenoyl-CoA + H2O → CoA + DHA + H+  (cytosol)
   Genes: ACOT7 or ACOT2 or BAAT or ACOT4 or ACOT1 or ACOT6 Closed in the default model.

46. MAR00382, EC 3.1.2.2
   (11Z,14Z,17Z)-eicosatrienoyl-CoA + H2O → (11Z,14Z,17Z)-eicosatrienoic acid + CoA + H+  (cytosol)
   Genes: ACOT7 or ACOT2 or BAAT or ACOT4 or ACOT1 or ACOT6 Closed in the default model.

47. MAR00386, EC 3.1.2.2
   13,16,19-docosatrienoyl-CoA + H2O → 13,16,19-docosatrienoic acid + CoA + H+  (cytosol)
   Genes: ACOT7 or ACOT2 or BAAT or ACOT4 or ACOT1 or ACOT6 Closed in the default model.

48. MAR00390, EC 3.1.2.2
   10,13,16,19-docosatetraenoyl-CoA + H2O → 10,13,16,19-docosatetraenoic acid + CoA + H+  (cytosol)
   Genes: ACOT7 or ACOT2 or BAAT or ACOT4 or ACOT1 or ACOT6 Closed in the default model.

49. MAR00394, EC 3.1.2.2
   12,15,18,21-tetracosatetraenoyl-CoA + H2O → 12,15,18,21-tetracosatetraenoic acid + CoA + H+  (cytosol)
   Genes: ACOT7 or ACOT2 or BAAT or ACOT4 or ACOT1 or ACOT6 Closed in the default model.

50. MAR00398, EC 3.1.2.2
   H2O + linoleoyl-CoA → CoA + H+ + linoleate  (cytosol)
   Genes: ACOT7 or ACOT2 or BAAT or ACOT4 or ACOT1 or ACOT6 Closed in the default model.

51. MAR00402, EC 3.1.2.2
   gamma-linolenoyl-CoA + H2O → CoA + gamma-linolenate + H+  (cytosol)
   Genes: ACOT7 or ACOT2 or BAAT or ACOT4 or ACOT1 or ACOT6 Closed in the default model.

52. MAR00406, EC 3.1.2.2
   dihomo-gamma-linolenoyl-CoA + H2O → CoA + dihomo-gamma-linolenate + H+  (cytosol)
   Genes: ACOT7 or ACOT2 or BAAT or ACOT4 or ACOT1 or ACOT6 Closed in the default model.

53. MAR00410, EC 3.1.2.2
   arachidonyl-CoA + H2O → arachidonate + CoA + H+  (cytosol)
   Genes: ACOT7 or ACOT2 or BAAT or ACOT4 or ACOT1 or ACOT6 Closed in the default model.

54. MAR00414, EC 3.1.2.2
   (7Z,10Z,13Z,16Z)-docosatetraenoyl-CoA + H2O → adrenic acid + CoA + H+  (cytosol)
   Genes: ACOT7 or ACOT2 or BAAT or ACOT4 or ACOT1 or ACOT6 Closed in the default model.

55. MAR00418, EC 3.1.2.2
   (9Z,12Z,15Z,18Z)-tetracosatetraenoyl-CoA + H2O → (9Z,12Z,15Z,18Z)-TTA + CoA + H+  (cytosol)
   Genes: ACOT7 or ACOT2 or BAAT or ACOT4 or ACOT1 or ACOT6 Closed in the default model.

56. MAR00422, EC 3.1.2.2
   (6Z,9Z,12Z,15Z,18Z)-tetracosapentaenoyl-CoA + H2O → (6Z,9Z,12Z,15Z,18Z)-TPA + CoA + H+  (cytosol)
   Genes: ACOT7 or ACOT2 or BAAT or ACOT4 or ACOT1 or ACOT6 Closed in the default model.

57. MAR00426, EC 3.1.2.2
   (4Z,7Z,10Z,13Z,16Z)-docosapentaenoyl-CoA + H2O → (4Z,7Z,10Z,13Z,16Z)-DPA + CoA + H+  (cytosol)
   Genes: ACOT7 or ACOT2 or BAAT or ACOT4 or ACOT1 or ACOT6 Closed in the default model.

58. MAR00430, EC 3.1.2.2
   (11Z,14Z)-eicosadienoyl-CoA + H2O → (11Z,14Z)-eicosadienoic acid + CoA + H+  (cytosol)
   Genes: ACOT7 or ACOT2 or BAAT or ACOT4 or ACOT1 or ACOT6 Closed in the default model.

59. MAR00434, EC 3.1.2.2
   (13Z,16Z)-docosadienoyl-CoA + H2O → (13Z,16Z)-docosadienoic acid + CoA + H+  (cytosol)
   Genes: ACOT7 or ACOT2 or BAAT or ACOT4 or ACOT1 or ACOT6 Closed in the default model.

60. MAR00438, EC 3.1.2.2
   10,13,16-docosatrienoyl-CoA + H2O → 10,13,16-docosatriynoic acid + CoA + H+  (cytosol)
   Genes: ACOT7 or ACOT2 or BAAT or ACOT4 or ACOT1 or ACOT6 Closed in the default model.

61. MAR03475, EC 3.1.2.27
   acetyl-CoA + H2O → acetate + CoA + H+  (peroxisome)
   Genes: ACOT8
   Evidence: PMID 10092594, 16756494

62. MAR03477
   formyl-CoA + H2O → CoA + formate + H+  (cytosol)
   Evidence: PMID 9166898

Subsystem: Acyl-CoA hydrolysis